A KEGG organism pathway
Organism: Chlamydia trachomatis L2c (Prokaryotes > Bacteria > Chlamydiota > Chlamydia)
Genes are placed on KEGG's reference pathway by orthology. The organism may not use every step.

[Genes]
* CTL2C_596: amino acid permease family protein [K20265]
* ribD (CTL2C_628): riboflavin biosynthesis protein RibD [K11752; EC 3.5.4.26, 1.1.1.193]
* CTL2C_722: bacterial extracellular solute-binding protein, family 5 Middle family protein [K15580]
* CTL2C_954: oligopeptide transport system permease protein oppB [K15581]
* CTL2C_884: oligopeptide transport system permease protein oppC [K15582]
* CTL2C_345: ABC transporter family protein [K15583]
* CTL2C_129: putative D,D-dipeptide transport ATP-binding protein ddpD [K10823]
* CTL2C_519: putative binding protein ygiS [K02035]
* CTL2C_574: bacterial extracellular solute-binding protein, family 5 Middle family protein [K02035]
* CTL2C_960: bacterial extracellular solute-binding protein, family 5 Middle family protein [K02035]
* CTL2C_861: binding-protein-dependent transport system inner membrane component family protein [K02033]
* CTL2C_646: inner membrane ABC transporter permease protein yejE [K02034]
* CTL2C_348: dipeptide transport ATP-binding protein dppD [K02031]
* CTL2C_759: dipeptide transport ATP-binding protein dppF [K02032]
* yidC (CTL2C_220): membrane protein insertase, YidC/Oxa1 family domain protein [K03217]
* secD (CTL2C_237): protein-export membrane protein SecD [K12257]
* secE (CTL2C_712): preprotein translocase, SecE subunit [K03073]
* secG (CTL2C_131): preprotein translocase, SecG subunit [K03075]
* secY (CTL2C_800): preprotein translocase, SecY subunit [K03076]
* yajC (CTL2C_839): preprotein translocase, YajC subunit [K03210]
* secA (CTL2C_629): preprotein translocase, SecA subunit [K03070; EC 7.4.2.8]
* ftsY (CTL2C_828): signal recognition particle-docking protein FtsY [K03110]
* ffh (CTL2C_501): signal recognition particle protein [K03106; EC 3.6.5.4]

The pathway described above: Quorum sensing - Chlamydia trachomatis L2c
KEGG pathway cto02024
Class: Cellular Processes > Cellular community - prokaryotes
